AAA044D11_SEED_model (celawson87/reverseEcology): Transport
Organism: an organism or community that the file does not name
56 reactions and 57 genes.
The model file names no subsystems; reactions are grouped by the subsystem or pathway that their identifiers have in BiGG, VMH, KEGG or MetaCyc, so a group may be only a fragment of its pathway.

reaction | equation | compartment | EC | gene rule | PMID
rxn05536_c0: Dipeptide transport via ABC system (met-ala) | ATP [cytosol_0] + H2O [cytosol_0] + met-L-ala-L [extracellular_0] => H+ [cytosol_0] + Phosphate [cytosol_0] + ADP [cytosol_0] + met-L-ala-L [cytosol_0] | several | 3.A.1.5.- | AAA044D11_CDS_521 or (AAA044D11_CDS_872 or AAA044D11_CDS_524) or AAA044D11_CDS_520 | -
rxn05168_c0: L-Valine-ABC transport | ATP [cytosol_0] + H2O [cytosol_0] + L-Valine [extracellular_0] => H+ [cytosol_0] + Phosphate [cytosol_0] + ADP [cytosol_0] + L-Valine [cytosol_0] | several | 3.6.3.22 | (AAA044D11_CDS_378 or AAA044D11_CDS_221) or (AAA044D11_CDS_219 or AAA044D11_CDS_296 or AAA044D11_CDS_380) or (AAA044D11_CDS_222 or AAA044D11_CDS_377 or AAA044D11_CDS_297) or (AAA044D11_CDS_220 or AAA044D11_CDS_295 or AAA044D11_CDS_379) | -
rxn05544_c0: Dipeptide transport via ABC system (ala-leu) | ATP [cytosol_0] + H2O [cytosol_0] + Ala-Leu [extracellular_0] => H+ [cytosol_0] + Phosphate [cytosol_0] + ADP [cytosol_0] + Ala-Leu [cytosol_0] | several | 3.6.3.23, 3.A.1.5.- | AAA044D11_CDS_521 or (AAA044D11_CDS_872 or AAA044D11_CDS_524) or AAA044D11_CDS_520 | -
rxn05549_c0: Deoxyribose transport via ABC system | ATP [cytosol_0] + H2O [cytosol_0] + Thyminose [extracellular_0] => H+ [cytosol_0] + Phosphate [cytosol_0] + Thyminose [cytosol_0] + ADP [cytosol_0] | several | 3.6.3.17 | unknown gene and AAA044D11_CDS_225 and unknown genes | -
rxn12848_c0: Gly-Cys ABC transporters | ATP [cytosol_0] + Gly-Cys [extracellular_0] + H2O [cytosol_0] => Gly-Cys [cytosol_0] + Phosphate [cytosol_0] + ADP [cytosol_0] | several | 3.A.1.5.- | AAA044D11_CDS_521 or (AAA044D11_CDS_872 or AAA044D11_CDS_524) or AAA044D11_CDS_520 | -
rxn10125_c0: NAD(P) transhydrogenase | 2 H+ [extracellular_0] + NADP [cytosol_0] + NADH [cytosol_0] <=> 2 H+ [cytosol_0] + NAD [cytosol_0] + NADPH [cytosol_0] | several | 1.6.1.1 | AAA044D11_CDS_1036 and (AAA044D11_CDS_1034 or AAA044D11_CDS_1035) | -
rxn05187_c0: Vitamin ABC transport | ATP [cytosol_0] + H2O [cytosol_0] + Vitamin B12 [extracellular_0] => H+ [cytosol_0] + Phosphate [cytosol_0] + Vitamin B12 [cytosol_0] + ADP [cytosol_0] | several | - | unknown gene and AAA044D11_CDS_1094 and unknown gene | -
rxn05145_c0: Orthophosphate-ABC transport | ATP [cytosol_0] + H2O [cytosol_0] + Phosphate [extracellular_0] <=> H+ [cytosol_0] + 2 Phosphate [cytosol_0] + ADP [cytosol_0] | several | 3.6.3.27, 3.A.1.7.-, 7.3.2.1 | AAA044D11_CDS_636 and AAA044D11_CDS_634 and AAA044D11_CDS_635 and AAA044D11_CDS_637 | -
rxn10806_c0: cytochrome oxidase bd (menaquinol-8: 2 protons) | 2 H+ [cytosol_0] + 0.5 O2 [cytosol_0] + Menaquinol 8 [cytosol_0] => 2 H+ [extracellular_0] + H2O [cytosol_0] + Menaquinone 8 [cytosol_0] | several | - | AAA044D11_CDS_1107 or AAA044D11_CDS_1108 | -
rxn12851_c0: Gly-Try ABC transporters | ATP [cytosol_0] + H2O [cytosol_0] + Gly-Tyr [extracellular_0] => Phosphate [cytosol_0] + ADP [cytosol_0] + Gly-Tyr [cytosol_0] | several | 3.A.1.5.- | AAA044D11_CDS_521 or (AAA044D11_CDS_872 or AAA044D11_CDS_524) or AAA044D11_CDS_520 | -
rxn10122_c0: NADH dehydrogenase (ubiquinone-8 & 3.5 protons) | 4.5 H+ [cytosol_0] + Ubiquinone-8 [cytosol_0] + NADH [cytosol_0] <=> 3.5 H+ [extracellular_0] + Ubiquinol-8 [cytosol_0] + NAD [cytosol_0] | several | 1.6.5.3 | AAA044D11_CDS_194 and AAA044D11_CDS_195 and AAA044D11_CDS_193 and AAA044D11_CDS_197 and AAA044D11_CDS_188 and AAA044D11_CDS_191 and AAA044D11_CDS_185 and AAA044D11_CDS_192 and AAA044D11_CDS_196 and AAA044D11_CDS_189 and AAA044D11_CDS_190 and AAA044D11_CDS_186 and AAA044D11_CDS_184 and AAA044D11_CDS_187 | -
rxn05305_c0: LYSt3r | H+ [extracellular_0] + L-Lysine [cytosol_0] <=> H+ [cytosol_0] + L-Lysine [extracellular_0] | several | - | AAA044D11_CDS_1127 | -
rxn05158_c0: sn-Glycerol ABC transport | ATP [cytosol_0] + Glycerol-3-phosphate [extracellular_0] + H2O [cytosol_0] => H+ [cytosol_0] + Glycerol-3-phosphate [cytosol_0] + Phosphate [cytosol_0] + ADP [cytosol_0] | several | 3.6.3.20, 7.6.2.j | AAA044D11_CDS_30 | -
rxn05596_c0: potassium transport out via proton antiport | H+ [extracellular_0] + K+ [cytosol_0] <=> H+ [cytosol_0] + K+ [extracellular_0] | several | 2.A.37.-.- | AAA044D11_CDS_328 or AAA044D11_CDS_329 | -
rxn05539_c0: Dipeptide transport via ABC system (cgly) | ATP [cytosol_0] + H2O [cytosol_0] + Cys-Gly [extracellular_0] => H+ [cytosol_0] + Phosphate [cytosol_0] + ADP [cytosol_0] + Cys-Gly [cytosol_0] | several | 3.6.3.23, 3.A.1.5.- | AAA044D11_CDS_521 or (AAA044D11_CDS_872 or AAA044D11_CDS_524) or AAA044D11_CDS_520 | -
rxn05541_c0: Dipeptide transport via ABC system (ala-glu) | ATP [cytosol_0] + H2O [cytosol_0] + ala-L-glu-L [extracellular_0] => H+ [cytosol_0] + Phosphate [cytosol_0] + ADP [cytosol_0] + ala-L-glu-L [cytosol_0] | several | 3.A.1.5.- | AAA044D11_CDS_521 or (AAA044D11_CDS_872 or AAA044D11_CDS_524) or AAA044D11_CDS_520 | -
rxn05537_c0: Dipeptide transport via ABC system (gly-asp) | gly-asp-L [extracellular_0] + ATP [cytosol_0] + H2O [cytosol_0] => H+ [cytosol_0] + gly-asp-L [cytosol_0] + Phosphate [cytosol_0] + ADP [cytosol_0] | several | 3.6.3.23 | AAA044D11_CDS_521 or (AAA044D11_CDS_872 or AAA044D11_CDS_524) or AAA044D11_CDS_520 | -
rxn10113_c0: cytochrome oxidase bo3 (ubiquinol-8: 2.5 protons) | 2.5 H+ [cytosol_0] + Ubiquinol-8 [cytosol_0] + 0.5 O2 [cytosol_0] => 2.5 H+ [extracellular_0] + H2O [cytosol_0] + Ubiquinone-8 [cytosol_0] | several | - | unknown genes and AAA044D11_CDS_1108 and AAA044D11_CDS_1107 and unknown gene | -
rxn10043_c0: cytochrome-c oxidase (H+/e- = 2) | 6 H+ [cytosol_0] + 2 Cytochrome c2+ [cytosol_0] + 0.5 O2 [cytosol_0] <=> 4 H+ [extracellular_0] + H2O [cytosol_0] + 2 Cytochrome c3+ [cytosol_0] | several | 1.9.3.1 | unknown gene and AAA044D11_CDS_1110 and (AAA044D11_CDS_1105 or AAA044D11_CDS_126) and AAA044D11_CDS_1104 | -
rxn05543_c0: Dipeptide transport via ABC system (ala-his) | ATP [cytosol_0] + H2O [cytosol_0] + Ala-His [extracellular_0] => H+ [cytosol_0] + Phosphate [cytosol_0] + Ala-His [cytosol_0] + ADP [cytosol_0] | several | 3.6.3.23, 3.A.1.5.- | AAA044D11_CDS_521 or (AAA044D11_CDS_872 or AAA044D11_CDS_524) or AAA044D11_CDS_520 | -
rxn12849_c0: Gly-Leu ABC transporters | ATP [cytosol_0] + Gly-Leu [extracellular_0] + H2O [cytosol_0] => Gly-Leu [cytosol_0] + Phosphate [cytosol_0] + ADP [cytosol_0] | several | 3.A.1.5.- | AAA044D11_CDS_521 or (AAA044D11_CDS_872 or AAA044D11_CDS_524) or AAA044D11_CDS_520 | -
rxn05533_c0: Dipeptide transport via ABC system (ala-asp) | ATP [cytosol_0] + H2O [cytosol_0] + ala-L-asp-L [extracellular_0] => H+ [cytosol_0] + Phosphate [cytosol_0] + ADP [cytosol_0] + ala-L-asp-L [cytosol_0] | several | 3.6.3.23, 3.A.1.5.- | AAA044D11_CDS_521 or (AAA044D11_CDS_872 or AAA044D11_CDS_524) or AAA044D11_CDS_520 | -
rxn05540_c0: Dipeptide transport via ABC system (ala-gln) | ATP [cytosol_0] + H2O [cytosol_0] + Ala-Gln [extracellular_0] => H+ [cytosol_0] + Phosphate [cytosol_0] + ADP [cytosol_0] + Ala-Gln [cytosol_0] | several | 3.6.3.23, 3.A.1.5.- | AAA044D11_CDS_521 or (AAA044D11_CDS_872 or AAA044D11_CDS_524) or AAA044D11_CDS_520 | -
rxn05179_c0: L-Isoleucine-ABC transport | ATP [cytosol_0] + H2O [cytosol_0] + L-Isoleucine [extracellular_0] => H+ [cytosol_0] + Phosphate [cytosol_0] + ADP [cytosol_0] + L-Isoleucine [cytosol_0] | several | 3.6.3.22 | (AAA044D11_CDS_378 or AAA044D11_CDS_221) or (AAA044D11_CDS_219 or AAA044D11_CDS_296 or AAA044D11_CDS_380) or (AAA044D11_CDS_220 or AAA044D11_CDS_295 or AAA044D11_CDS_379) or (AAA044D11_CDS_222 or AAA044D11_CDS_377 or AAA044D11_CDS_297) | -
rxn05466_c0: Ammonia transport via diffusion | NH3 [extracellular_0] <=> NH3 [cytosol_0] | several | - | AAA044D11_CDS_314 or AAA044D11_CDS_631 | -
rxn05161_c0: L-Leucine-ABC transport | ATP [cytosol_0] + H2O [cytosol_0] + L-Leucine [extracellular_0] => H+ [cytosol_0] + Phosphate [cytosol_0] + ADP [cytosol_0] + L-Leucine [cytosol_0] | several | 3.6.3.22 | (AAA044D11_CDS_378 or AAA044D11_CDS_221) or (AAA044D11_CDS_219 or AAA044D11_CDS_296 or AAA044D11_CDS_380) or (AAA044D11_CDS_220 or AAA044D11_CDS_295 or AAA044D11_CDS_379) or (AAA044D11_CDS_222 or AAA044D11_CDS_377 or AAA044D11_CDS_297) | -
rxn05201_c0: Hypoxanthine ion-coupled transport | HYXN [extracellular_0] + H+ [extracellular_0] <=> HYXN [cytosol_0] + H+ [cytosol_0] | several | - | AAA044D11_CDS_1078 | -
rxn05555_c0: iron (II) transport via ABC system | ATP [cytosol_0] + H2O [cytosol_0] + Fe2+ [extracellular_0] => H+ [cytosol_0] + Phosphate [cytosol_0] + Fe2+ [cytosol_0] + ADP [cytosol_0] | several | - | unknown gene | -
rxn10473_c0: chlorideion transport out via diffusion | Cl- [extracellular_0] <=> Cl- [cytosol_0] | several | - | unknown gene | -
rxn05223_c0: Biotin ABC transporter | ATP [cytosol_0] + H2O [cytosol_0] + BIOT [extracellular_0] => H+ [cytosol_0] + Phosphate [cytosol_0] + BIOT [cytosol_0] + ADP [cytosol_0] | several | - | AAA044D11_CDS_182 | -
rxn05534_c0: Dipeptide transport via ABC system (gly-glu) | ATP [cytosol_0] + H2O [cytosol_0] + gly-glu-L [extracellular_0] => H+ [cytosol_0] + Phosphate [cytosol_0] + gly-glu-L [cytosol_0] + ADP [cytosol_0] | several | - | AAA044D11_CDS_521 or (AAA044D11_CDS_872 or AAA044D11_CDS_524) or AAA044D11_CDS_520 | -
rxn05618_c0: manganese transport in via proton symport | H+ [extracellular_0] + Mn2+ [extracellular_0] => H+ [cytosol_0] + Mn2+ [cytosol_0] | several | 2.A.55.-.- | AAA044D11_CDS_2 | -
rxn05547_c0: Dipeptide transport via ABC system (gly-gln) | ATP [cytosol_0] + H2O [cytosol_0] + Gly-Gln [extracellular_0] => H+ [cytosol_0] + Phosphate [cytosol_0] + ADP [cytosol_0] + Gly-Gln [cytosol_0] | several | 3.6.3.23, 3.A.1.5.- | AAA044D11_CDS_521 or (AAA044D11_CDS_872 or AAA044D11_CDS_524) or AAA044D11_CDS_520 | -
rxn05546_c0: Dipeptide transport via ABC system (gly-asn) | gly-asn-L [extracellular_0] + ATP [cytosol_0] + H2O [cytosol_0] => H+ [cytosol_0] + gly-asn-L [cytosol_0] + Phosphate [cytosol_0] + ADP [cytosol_0] | several | 3.A.1.5.- | AAA044D11_CDS_521 or (AAA044D11_CDS_872 or AAA044D11_CDS_524) or AAA044D11_CDS_520 | -
rxn05527_c0: cytosine transport in via proton symport | Cytosine [extracellular_0] + H+ [extracellular_0] <=> Cytosine [cytosol_0] + H+ [cytosol_0] | several | - | AAA044D11_CDS_124 | -
rxn05174_c0: Nickel-ABC transport | Ni2+ [extracellular_0] + ATP [cytosol_0] + H2O [cytosol_0] => Ni2+ [cytosol_0] + H+ [cytosol_0] + Phosphate [cytosol_0] + ADP [cytosol_0] | several | 3.6.3.24, 7.2.2.i | AAA044D11_CDS_365 | -
rxn05651_c0: sulfate transport in via proton symport | H+ [extracellular_0] + Sulfate [extracellular_0] <=> H+ [cytosol_0] + Sulfate [cytosol_0] | several | 2.A.53.-.- | AAA044D11_CDS_1042 | -
rxn05542_c0: Dipeptide transport via ABC system (ala-gly) | ATP [cytosol_0] + H2O [cytosol_0] + L-alanylglycine [extracellular_0] => H+ [cytosol_0] + Phosphate [cytosol_0] + L-alanylglycine [cytosol_0] + ADP [cytosol_0] | several | 3.6.3.23, 3.A.1.5.- | AAA044D11_CDS_521 or (AAA044D11_CDS_872 or AAA044D11_CDS_524) or AAA044D11_CDS_520 | -
rxn10147_c0: Cob(1)alamin transport via ABC system | ATP [cytosol_0] + H2O [cytosol_0] + Cbl [extracellular_0] => H+ [cytosol_0] + Phosphate [cytosol_0] + Cbl [cytosol_0] + ADP [cytosol_0] | several | 3.6.3.33 | unknown genes and AAA044D11_CDS_1094 and unknown gene | -
rxn09657_c0: Thiamine transport in via proton symport | H+ [extracellular_0] + Thiamin [extracellular_0] <=> H+ [cytosol_0] + Thiamin [cytosol_0] | several | - | AAA044D11_CDS_124 | -
rxn05209_c0: Proton sodium antiport | H+ [cytosol_0] + Na+ [extracellular_0] <=> H+ [extracellular_0] + Na+ [cytosol_0] | several | - | AAA044D11_CDS_1106 | -
rxn05535_c0: Dipeptide transport via ABC system (gly-met) | ATP [cytosol_0] + Gly-Met [extracellular_0] + H2O [cytosol_0] => H+ [cytosol_0] + Gly-Met [cytosol_0] + Phosphate [cytosol_0] + ADP [cytosol_0] | several | 3.6.3.23, 3.A.1.5.- | AAA044D11_CDS_521 or (AAA044D11_CDS_872 or AAA044D11_CDS_524) or AAA044D11_CDS_520 | -
rxn05197_c0: Uracil ion-coupled transport | Uracil [extracellular_0] + H+ [extracellular_0] <=> Uracil [cytosol_0] + H+ [cytosol_0] | several | 2.A.40.-.- | AAA044D11_CDS_124 | -
rxn12850_c0: Gly-Phe ABC transporters | Gly-Phe [extracellular_0] + ATP [cytosol_0] + H2O [cytosol_0] => Gly-Phe [cytosol_0] + Phosphate [cytosol_0] + ADP [cytosol_0] | several | 3.A.1.5.- | AAA044D11_CDS_521 or (AAA044D11_CDS_872 or AAA044D11_CDS_524) or AAA044D11_CDS_520 | -
rxn05667_c0: Urea transport via facilitate diffusion | Urea [extracellular_0] <=> Urea [cytosol_0] | several | - | unknown gene | -
rxn05515_c0: Cobalamin uptake in via ABC transport | ATP [cytosol_0] + H2O [cytosol_0] + Vitamin B12r [extracellular_0] => H+ [cytosol_0] + Phosphate [cytosol_0] + Vitamin B12r [cytosol_0] + ADP [cytosol_0] | several | 3.6.3.33 | unknown gene and AAA044D11_CDS_1094 and unknown gene | -
rxn05545_c0: Dipeptide transport via ABC system (ala-thr) | ATP [cytosol_0] + H2O [cytosol_0] + ala-L-Thr-L [extracellular_0] => H+ [cytosol_0] + Phosphate [cytosol_0] + ala-L-Thr-L [cytosol_0] + ADP [cytosol_0] | several | 3.A.1.5.- | AAA044D11_CDS_521 or (AAA044D11_CDS_872 or AAA044D11_CDS_524) or AAA044D11_CDS_520 | -
rxn05538_c0: Dipeptide transport via ABC system (gly-pro-L) | ATP [cytosol_0] + gly-pro-L [extracellular_0] + H2O [cytosol_0] => H+ [cytosol_0] + gly-pro-L [cytosol_0] + Phosphate [cytosol_0] + ADP [cytosol_0] | several | 3.A.1.5.- | AAA044D11_CDS_521 or (AAA044D11_CDS_872 or AAA044D11_CDS_524) or AAA044D11_CDS_520 | -
rxn05682_c0: allantoin transport in via proton symport | Allantoin [extracellular_0] + H+ [extracellular_0] <=> Allantoin [cytosol_0] + H+ [cytosol_0] | several | - | AAA044D11_CDS_124 | -
rxn10571_c0: magnesium transport via ABC system | ATP [cytosol_0] + H2O [cytosol_0] + Mg [extracellular_0] => H+ [cytosol_0] + Phosphate [cytosol_0] + ADP [cytosol_0] + Mg [cytosol_0] | several | 3.6.3.2, 7.2.2.m | unknown gene | -
rxn05195_c0: Fe3+-ABC transport | fe3 [extracellular_0] + ATP [cytosol_0] + H2O [cytosol_0] => fe3 [cytosol_0] + H+ [cytosol_0] + Phosphate [cytosol_0] + ADP [cytosol_0] | several | 3.6.3.30, 7.2.2.e | unknown gene | -
rxn05319_c0: H2Ot5 | H2O [cytosol_0] => H2O [extracellular_0] | several | - | unknown gene | -
rxn05467_c0: CO2 transport via diffusion | CO2 [extracellular_0] <=> CO2 [cytosol_0] | several | - | unknown gene | -
rxn05468_c0: O2 transport via diffusion | O2 [extracellular_0] <=> O2 [cytosol_0] | several | - | unknown gene | -
rxn05160_c0: D-Ribose ABC transport | D-Ribose [extracellular_0] + ATP [cytosol_0] + H2O [cytosol_0] => H+ [cytosol_0] + D-Ribose [cytosol_0] + Phosphate [cytosol_0] + ADP [cytosol_0] | several | 3.6.3.17 | unknown gene and AAA044D11_CDS_225 and unknown genes | -
rxn05644_c0: D-ribose transport out via ABC system | D-Ribose [cytosol_0] + ATP [cytosol_0] + H2O [cytosol_0] => H+ [cytosol_0] + D-Ribose [extracellular_0] + Phosphate [cytosol_0] + ADP [cytosol_0] | several | 3.A.1.2.- | unknown gene and AAA044D11_CDS_225 and unknown genes | -

Genes: AAA044D11_CDS_521, AAA044D11_CDS_872, AAA044D11_CDS_524, AAA044D11_CDS_520, AAA044D11_CDS_378, AAA044D11_CDS_221, AAA044D11_CDS_219, AAA044D11_CDS_296, AAA044D11_CDS_380, AAA044D11_CDS_222, AAA044D11_CDS_377, AAA044D11_CDS_297, AAA044D11_CDS_220, AAA044D11_CDS_295, AAA044D11_CDS_379, AAA044D11_CDS_225, AAA044D11_CDS_1036, AAA044D11_CDS_1034, AAA044D11_CDS_1035, AAA044D11_CDS_1094, AAA044D11_CDS_636, AAA044D11_CDS_634, AAA044D11_CDS_635, AAA044D11_CDS_637, AAA044D11_CDS_1107, AAA044D11_CDS_1108, AAA044D11_CDS_194, AAA044D11_CDS_195, AAA044D11_CDS_193, AAA044D11_CDS_197, AAA044D11_CDS_188, AAA044D11_CDS_191, AAA044D11_CDS_185, AAA044D11_CDS_192, AAA044D11_CDS_196, AAA044D11_CDS_189, AAA044D11_CDS_190, AAA044D11_CDS_186, AAA044D11_CDS_184, AAA044D11_CDS_187, AAA044D11_CDS_1127, AAA044D11_CDS_30, AAA044D11_CDS_328, AAA044D11_CDS_329, AAA044D11_CDS_1110, AAA044D11_CDS_1105, AAA044D11_CDS_126, AAA044D11_CDS_1104, AAA044D11_CDS_314, AAA044D11_CDS_631, AAA044D11_CDS_1078, AAA044D11_CDS_182, AAA044D11_CDS_2, AAA044D11_CDS_124, AAA044D11_CDS_365, AAA044D11_CDS_1042, AAA044D11_CDS_1106